One subsystem of 883081.3 (emmamglass/ProbioticsAndWomensHealth), a genome-scale metabolic model of Alloiococcus otitis ATCC 51267: 5 reactions and 5 genes.
The model file names no subsystems; reactions are grouped by the subsystem or pathway that their identifiers have in BiGG, VMH, KEGG or MetaCyc, so a group may be only a fragment of its pathway.
Gene identifiers with a prefix, such as dpm:FNV33_05730, appear to be sequence matches in KEGG and can belong to other species.

- H4MPT + L-Serine ⇌ 5,10-Methylenetetrahydromethanopterin + H2O + Glycine in the cytosol. 5,10-methylenetetrahydromethanopterin:glycine hydroxymethyltransferase (EC 2.1.2.-, 2.1.2.1), encoded by dpm:FNV33_05730.
- 7,8-didemethyl-8-hydroxy-5-deazariboflavin + lactyl-(2)-diphospho-(5')-guanosine → 10-[(2S,3S,4R)-5-{[(1S)-1-carboxylatoethyl phosphonato]oxy}-2,3,4-trihydroxypentyl]-8-hydroxy- 2,4-dioxo-2H,3H,4H,10H-pyrimido[4,5-b]quinolin-3-ide + H+ + GMP in the cytosol. (2S)-Lactyl-2-Diphospho-5'-Guanosine:7,8-Didemethyl-8-Hydroxy-5-Deazariboflavin Lactylphosphotransferase (EC 2.7.8.28), encoded by gah:GAH_01892.
- S-Formylglutathione + H2O ⇌ GSH + Formate + H+ in the cytosol. S-FORMYLGLUTATHIONE-HYDROLASE-RXN (EC 3.1.2.12), encoded by pgi:PG_0425.
- D-fructose-1,6-bisphosphate + H2O ⇌ Phosphate + D-fructose-6-phosphate in the cytosol. Fructose-1,6-Bisphosphatase, Putative / D-Fructose-1,6-Bisphosphate 1-Phosphohydrolase, Putative / Fbpase, Putative (EC 3.1.3.11), encoded by edu:LIU_11320.
- ATP + D-fructose-6-phosphate ⇌ ADP + H+ + D-fructose-1,6-bisphosphate in the cytosol. Phosphofructokinase (EC 2.7.1.11), encoded by dpm:FNV33_06270.

Subsystem: Methane metabolism